One subsystem of SRR9205996.asm1 (Gibbons-Lab/2021_microbiome_course_data), a genome-scale metabolic model of an organism or community that the file does not name: 6 reactions.
The model file names no subsystems; reactions are grouped by the subsystem or pathway that their identifiers have in BiGG, VMH, KEGG or MetaCyc, so a group may be only a fragment of its pathway.

1. Betaine-aldehyde dehydrogenase, EC 1.2.1.8
   Betaine aldehyde + H2O + NADP+ -> Glycine betaine + 2 H+ + NADPH  (cytosol)

2. CHOLINE-SULFATASE-RXN, EC 3.1.6.6
   Choline sulfate + H2O -> Choline + H+ + Sulfate  (cytosol)

3. Carnitine 3 dehydrogenase
   L-Carnitine + NAD+ -> 3 dehydrocarnitine + H+ + NADH  (cytosol)

4. 3 oxoacid CoA transferase  Succinyl CoA dehydrocarnitine
   3 dehydrocarnitine + Succinyl-CoA -> 3 dehydrocarnitine coenzyme A + Succinate  (cytosol)

5. Glycine betaine CoA C acetyltransferase
   CoA + 3 dehydrocarnitine coenzyme A <-> Acetyl-CoA + Glycine betaine coenzyme A  (cytosol)

6. Glycine betaine CoA thioesterase
   Glycine betaine coenzyme A + H2O -> CoA + Glycine betaine + H+  (cytosol)

Subsystem: Alternate Carbon and Nitrogen source, Amines and Polyamines Metabolism